Cardiolipin Biosynthesis CL(i-12:0/i-16:0/i-14:0/a-21:0) (SMP0052502, PW053410)

Organism: Homo sapiens
Category: Disease

Description
Cardiolipin (CL) is an important component of the inner mitochondrial membrane where it constitutes about 20% of the total lipid composition. It is essential for the optimal function of numerous enzymes that are involved in mitochondrial energy metabolism. (Wikipedia) Cardiolipin biosynthesis occurs mainly in the mitochondria, but there also exists an alternative synthesis route for CDP-diacylglycerol that takes place in the endoplasmic reticulum. This second route may supplement this pathway. All membrane-localized enzymes are coloured dark green in the image. First, dihydroxyacetone phosphate (or glycerone phosphate) from glycolysis is used by the cytosolic enzyme glycerol-3-phosphate dehydrogenase [NAD(+)] to synthesize sn-glycerol 3-phosphate. Second, the mitochondrial outer membrane enzyme glycerol-3-phosphate acyltransferase esterifies an acyl-group to the sn-1 position of sn-glycerol 3-phosphate to form 1-acyl-sn-glycerol 3-phosphate (lysophosphatidic acid or LPA). Third, the enzyme 1-acyl-sn-glycerol-3-phosphate acyltransferase converts LPA into phosphatidic acid (PA or 1,2-diacyl-sn-glycerol 3-phosphate) by esterifying an acyl-group to the sn-2 position of the glycerol backbone. PA is then transferred to the inner mitochondrial membrane to continue cardiolipin synthesis. Fourth, magnesium-dependent phosphatidate cytidylyltransferase catalyzes the conversion of PA into CDP-diacylglycerol. Fifth, CDP-diacylglycerol--glycerol-3-phosphate 3-phosphatidyltransferase synthesizes phosphatidylglycerophosphate (PGP). Sixth, phosphatidylglycerophosphatase and protein-tyrosine phosphatase dephosphorylates PGP to form phosphatidylglycerol (PG). Last, cardiolipin synthase catalyzes the synthesis of cardiolipin by transferring a phosphatidyl group from a second CDP-diacylglycerol to PG. It requires a divalent metal cation cofactor. Newly synthesized cardiolipins undergo remodeling, a process carried out by the enzyme tafazzin. A mutated tafazzin gene disrupts this post-synthetic remodeling and causes Barth syndrome (BTHS), an X-linked human disease (PMID: 16973164). BTHS patients seem to lack acyl specificity and consequently, many potential cardiolipin species can exist (PMID: 16226238).

Proteins
Phosphatidate cytidylyltransferase 2 (CDS2, O95674); Cardiolipin synthase (CRLS1, Q9UJA2); CDP-diacylglycerol--glycerol-3-phosphate 3-phosphatidyltransferase, mitochondrial (PGS1, Q32NB8); Glycerol-3-phosphate acyltransferase 1, mitochondrial (GPAM, Q9HCL2); Glycerol-3-phosphate dehydrogenase [NAD(+)], cytoplasmic (GPD1, P21695); Phosphatidylglycerophosphatase and protein-tyrosine phosphatase 1 (PTPMT1, Q8WUK0); 1-acyl-sn-glycerol-3-phosphate acyltransferase epsilon (AGPAT5, Q9NUQ2)

Metabolites
CDP-DG(i-12:0/i-16:0); CDP-DG(i-14:0/a-21:0); CL(i-12:0/i-16:0/i-14:0/a-21:0); Coenzyme A; Cytidine monophosphate; Cytidine triphosphate; Dihydroxyacetone phosphate; Glycerol 3-phosphate; Hydrogen Ion; Isododecanoyl-CoA; Isohexadecanoyl-CoA; LPA(i-12:0/0:0); NAD; NADH; PA(i-12:0/i-16:0); PG(i-12:0/i-16:0); PGP(i-12:0/i-16:0); Phosphate; Pyrophosphate; Water

Reactions and transport
1. NADH + Dihydroxyacetone phosphate + Hydrogen Ion => NAD + Glycerol 3-phosphate; catalyst: Glycerol-3-phosphate dehydrogenase [NAD(+)], cytoplasmic (GPD1)
2. Isododecanoyl-CoA + Glycerol 3-phosphate => Coenzyme A + LPA(i-12:0/0:0); catalyst: Glycerol-3-phosphate acyltransferase 1, mitochondrial (GPAM)
3. LPA(i-12:0/0:0) + Isohexadecanoyl-CoA => Coenzyme A + PA(i-12:0/i-16:0); catalyst: 1-acyl-sn-glycerol-3-phosphate acyltransferase epsilon (AGPAT5)
4. Cytidine triphosphate + PA(i-12:0/i-16:0) => CDP-DG(i-12:0/i-16:0) + Pyrophosphate; catalyst: Phosphatidate cytidylyltransferase 2 (CDS2); EC 2.7.7.41
5. CDP-DG(i-12:0/i-16:0) + Glycerol 3-phosphate => Cytidine monophosphate + PGP(i-12:0/i-16:0); catalyst: CDP-diacylglycerol--glycerol-3-phosphate 3-phosphatidyltransferase, mitochondrial (PGS1); EC 2.7.8.5
6. Water + PGP(i-12:0/i-16:0) => PG(i-12:0/i-16:0) + Phosphate; catalyst: Phosphatidylglycerophosphatase and protein-tyrosine phosphatase 1 (PTPMT1)
7. CDP-DG(i-14:0/a-21:0) + PG(i-12:0/i-16:0) => Cytidine monophosphate + CL(i-12:0/i-16:0/i-14:0/a-21:0); catalyst: Cardiolipin synthase (CRLS1)

Linked pathways
Glycolysis via Dihydroxyacetone phosphate

References
PMID 16678169, PMID 21173190, PMID 22409430, PMID 18238778, PMID 16460752, PMID 24549054, PMID 7772607, PMID 14702039, PMID 17974005